One subsystem of gapfilled_cpd10516_c0 (C-CoMP-STC/GEM-mit1002), a genome-scale metabolic model of an organism or community that the file does not name: 6 reactions and 7 genes.
The model file names no subsystems; reactions are grouped by the subsystem or pathway that their identifiers have in BiGG, VMH, KEGG or MetaCyc, so a group may be only a fragment of its pathway.

1. dTTP:alpha-D-glucose-1-phosphate thymidylyltransferase, EC 2.7.7.24
   Glucose-1-phosphate + TTP → PPi + dTDPglucose  (cytosol)
   Genes: 3444

2. dTDPglucose 4,6-hydro-lyase, EC 4.2.1.46
   dTDPglucose → H2O + dTDP-4-oxo-6-deoxy-D-glucose  (cytosol)
   Genes: 2737 or 3441

3. dTDP-4-dehydro-6-deoxy-D-glucose 3,5-epimerase, EC 5.1.3.13
   dTDP-4-oxo-6-deoxy-D-glucose ⇌ dTDP-4-oxo-L-rhamnose  (cytosol)
   Genes: 3443

4. dTDP-6-deoxy-L-mannose:NADP+ 4-oxidoreductase, EC 1.1.1.133
   NADP + dTDP-rhamnose ⇌ NADPH + H+ + dTDP-4-oxo-L-rhamnose  (cytosol)
   Genes: 3442

5. 1D-myo-Inositol 3-phosphate phosphohydrolase, EC 3.1.3.25
   H2O + Inositol 3-phosphate → Phosphate + L-Inositol  (cytosol)
   Genes: 2709

6. ATP:D-glucose 6-phosphotransferase, EC 2.7.1.1, 2.7.1.2
   ATP + D-Glucose → ADP + H+ + D-glucose-6-phosphate  (cytosol)
   Genes: 2321

Genes: 3443, 2737, 3441, 3444, 2709, 2321, 3442

Subsystem: Streptomycin biosynthesis